One subsystem of EMBL GEMs Desulfotomaculum guttoideum DSM 4024, a genome-scale metabolic model of Desulfotomaculum guttoideum DSM 4024: 100 reactions and 92 genes.
The model file names no subsystems; reactions are grouped by the subsystem or pathway that their identifiers have in BiGG, VMH, KEGG or MetaCyc, so a group may be only a fragment of its pathway.

reaction | equation | compartment | EC | gene rule | PMID
4-amino-2-methyl-5-phosphomethylpyrimidine synthetase | 5-amino-1-(5-phospho-D-ribosyl)imidazole + H2O + NAD+ → 4-Amino-2-methyl-5-phosphomethylpyrimidine + 2 Formate + 3 H+ + NADH | cytosol | - | WP_092243165.1 | -
Phosphomethylpyrimidine kinase | 4-Amino-2-methyl-5-phosphomethylpyrimidine + ATP → 2-Methyl-4-amino-5-hydroxymethylpyrimidine diphosphate + ADP | cytosol | 2.7.4.7 | WP_025233215.1 or WP_092243153.1 | -
2-Methyl-4-amino-5-hydroxymethylpyrimidine diphosphatase | 2-Methyl-4-amino-5-hydroxymethylpyrimidine diphosphate + H2O → 4-Amino-2-methyl-5-phosphomethylpyrimidine + H+ + Phosphate | cytosol | - | WP_092240581.1 or WP_092246542.1 | -
Thiamine-phosphate diphosphorylase | 2-Methyl-4-amino-5-hydroxymethylpyrimidine diphosphate + 4-Methyl-5-(2-phosphoethyl)-thiazole + H+ → Diphosphate + Thiamin monophosphate | cytosol | 2.5.1.3 | WP_092243153.1 or WP_092243156.1 | -
Thiamine-phosphate kinase | ATP + Thiamin monophosphate → ADP + Thiamine diphosphate | cytosol | 2.7.4.16 | WP_092240260.1 | -
Biotin synthase | Dethiobiotin + 2 Sulfur ⇌ Biotin + Hydrogen sulfide | cytosol | 2.8.1.6 | WP_092242428.1 | -
Cyclic pyranopterin monophosphate synthase | GTP + H2O → Cyclic pyranopterin monophosphate + Diphosphate | cytosol | 4.1.99.18 | WP_092240102.1 and WP_092240103.1 | -
Molybdopterin synthase | Cyclic pyranopterin monophosphate + Cu2+ + 2 MoaD Protein with thiocarboxylate → 5 H+ + 2 MoaD Protein with carboxylate + Molybdopterin | cytosol | - | - | -
Molybdopterin synthase sulfurylase | ATP + H+ + MoaD Protein with carboxylate → MoaD Protein with bound AMP + Diphosphate | cytosol | - | - | -
MoaD sulfuration (nadh, assumed) | IscS with bound sulfur + MoaD Protein with bound AMP + NADH → AMP + IscS sulfur acceptor protein + MoaD Protein with thiocarboxylate + NAD+ | cytosol | - | - | -
ISC Cysteine desulfuration | L-Cysteine + IscS sulfur acceptor protein → L-Alanine + IscS with bound sulfur | cytosol | - | WP_092243841.1 or WP_092245736.1 | -
Alanine transaminase | L-Alanine + Pyridoxal 5'-phosphate → Pyridoxamine 5'-phosphate + Pyruvate | cytosol | - | WP_025229937.1 | -
Pyridoxamine 5'-phosphate oxidase | H2O + O2 + Pyridoxamine 5'-phosphate → Hydrogen peroxide + Ammonium + Pyridoxal 5'-phosphate | cytosol | 1.4.3.5 | WP_092248341.1 | -
D-alanine transaminase | D-Alanine + Pyridoxal 5'-phosphate → Pyridoxamine 5'-phosphate + Pyruvate | cytosol | - | WP_025229937.1 | -
1-deoxy-D-xylulose 5-phosphate synthase | Glyceraldehyde 3-phosphate + H+ + Pyruvate → CO2 + 1-deoxy-D-xylulose 5-phosphate | cytosol | 2.2.1.7 | WP_092244041.1 | -
1-deoxy-D-xylulose reductoisomerase | 1-deoxy-D-xylulose 5-phosphate + H+ + NADPH → 2-C-methyl-D-erythritol 4-phosphate + NADP+ | cytosol | 1.1.1.267 | WP_092249128.1 | -
2-C-methyl-D-erythritol 4-phosphate cytidylyltransferase | 2-C-methyl-D-erythritol 4-phosphate + CTP + H+ → 4-(cytidine 5'-diphospho)-2-C-methyl-D-erythritol + Diphosphate | cytosol | 2.7.7.60 | WP_092242942.1 | -
4-(cytidine 5'-diphospho)-2-C-methyl-D-erythritol kinase | 4-(cytidine 5'-diphospho)-2-C-methyl-D-erythritol + ATP → 2-phospho-4-(cytidine 5'-diphospho)-2-C-methyl-D-erythritol + ADP + H+ | cytosol | 2.7.1.148 | WP_092240511.1 | -
2-C-methyl-D-erythritol 2,4-cyclodiphosphate synthase | 2-phospho-4-(cytidine 5'-diphospho)-2-C-methyl-D-erythritol → 2-C-methyl-D-erythritol 2,4-cyclodiphosphate + CMP | cytosol | 4.6.1.12 | WP_092247497.1 | -
2C-methyl-D-erythritol 2,4 cyclodiphosphate dehydratase | 2-C-methyl-D-erythritol 2,4-cyclodiphosphate + NADH → 1-hydroxy-2-methyl-2-(E)-butenyl 4-diphosphate + H2O + NAD+ | cytosol | - | WP_025232293.1 or WP_092249131.1 | -
1-hydroxy-2-methyl-2-(E)-butenyl 4-diphosphate reductase (dmpp) | H+ + 1-hydroxy-2-methyl-2-(E)-butenyl 4-diphosphate + NADH → Dimethylallyl diphosphate + H2O + NAD+ | cytosol | 1.17.1.2 | WP_092240177.1 | -
Dimethylallyltranstransferase | Dimethylallyl diphosphate + Isopentenyl diphosphate → Geranyl diphosphate + Diphosphate | cytosol | 2.5.1.1 | WP_092241596.1 or WP_092244038.1 | -
Geranyltranstransferase | Geranyl diphosphate + Isopentenyl diphosphate → Farnesyl diphosphate + Diphosphate | cytosol | 2.5.1.10 | WP_025231599.1 or WP_092241596.1 or WP_092244038.1 | -
Octaprenyl pyrophosphate synthase | Farnesyl diphosphate + 5 Isopentenyl diphosphate → All-trans-Octaprenyl diphosphate + 5 Diphosphate | cytosol | 2.5.1.90 | WP_092241596.1 | -
1,4-dihydroxy-2-naphthoate octaprenyltransferase | 1,4-Dihydroxy-2-naphthoate + All-trans-Octaprenyl diphosphate → 2-Demethylmenaquinone 8 + CO2 + H+ + Diphosphate | cytosol | - | WP_092251095.1 | -
S-adenosylmethione:2-demethylmenaquinone methyltransferase | 2-Demethylmenaquinone 8 + S-Adenosyl-L-methionine → S-Adenosyl-L-homocysteine + H+ + Menaquinone 8 | cytosol | - | WP_092241357.1 | -
1,4-dihydroxy-2-naphthoate octaprenyltransferase | 1,4-Dihydroxy-2-naphthoate + H+ + All-trans-Octaprenyl diphosphate → 2-Demethylmenaquinol 8 + CO2 + Diphosphate | cytosol | 2.5.1.74 | WP_092241586.1 and WP_092241588.1 | -
S-adenosylmethione:2-demthylmenaquinole methyltransferase (menaquinone 8) | 2-Demethylmenaquinol 8 + S-Adenosyl-L-methionine → S-Adenosyl-L-homocysteine + H+ + Menaquinol 8 | cytosol | 2.1.1.163 | - | -
Undecaprenyl diphosphate synthase | Farnesyl diphosphate + 8 Isopentenyl diphosphate → 8 Diphosphate + Undecaprenyl diphosphate | cytosol | 2.5.1, 2.5.1.31, 2.5.1. | WP_025231599.1 or WP_092249125.1 | -
Isopentenyl-diphosphate D-isomerase | Isopentenyl diphosphate ⇌ Dimethylallyl diphosphate | cytosol | 5.3.3.2 | WP_092249336.1 | -
1-hydroxy-2-methyl-2-(E)-butenyl 4-diphosphate reductase (ipdp) | H+ + 1-hydroxy-2-methyl-2-(E)-butenyl 4-diphosphate + NADH → H2O + Isopentenyl diphosphate + NAD+ | cytosol | 1.17.1.2 | WP_092240177.1 | -
Pyridoxine 5'-phosphate synthase | 1-deoxy-D-xylulose 5-phosphate + NAD+ + O-Phospho-4-hydroxy-L-threonine → CO2 + H+ + 2 H2O + NADH + Pyridoxine 5'-phosphate + Phosphate | cytosol | - | WP_092243190.1 | -
Pyridoxine 5'-phosphate oxidase | O2 + Pyridoxine 5'-phosphate → Hydrogen peroxide + Pyridoxal 5'-phosphate | cytosol | 1.4.3.5 | WP_092248341.1 | -
Pyridoxal 5-phosphate phosphatase | H2O + Pyridoxal 5'-phosphate → Phosphate + Pyridoxal | cytosol | 3.1.3.74 | WP_054789532.1 or WP_092240581.1 or WP_092246542.1 or WP_092250151.1 | -
Pyridoxal kinase | ATP + Pyridoxal → ADP + H+ + Pyridoxal 5'-phosphate | cytosol | 2.7.1.35 | WP_025233215.1 | -
Pyridoxine 5-phosphate phosphatase | H2O + Pyridoxine 5'-phosphate → Phosphate + Pyridoxine | cytosol | 3.1.3.74 | WP_054789532.1 or WP_092250151.1 | -
Thiazole phosphate synthesis | ATP + L-Cysteine + 1-deoxy-D-xylulose 5-phosphate + L-Tyrosine → 4-Methyl-5-(2-phosphoethyl)-thiazole + L-Alanine + AMP + CO2 + H+ + H2O + Diphosphate + 4-Hydroxy-benzyl alcohol | cytosol | - | WP_092251197.1 or (WP_025233752.1 and WP_092240260.1) | -
Molybdopterin adenylyltransferase | ATP + H+ + Molybdopterin → Adenylated molybdopterin + Diphosphate | cytosol | 2.7.7.75 | WP_092240100.1 | -
Bis-molybdenum cofactor synthase | Molybdenum cofactor + Adenylated molybdopterin → AMP + Bis-molybdenum cofactor + Cu2+ | cytosol | - | WP_092244103.1 | -
Bis-molybdopterin guanine dinucleotide synthase (single GDP) | Bis-molybdenum cofactor + GTP + H+ → Bis-molybdopterin mono-guanine dinucleotide + Diphosphate | cytosol | - | WP_092244091.1 | -
Bis-molybdopterin guanine dinucleotide synthase | Bis-molybdopterin mono-guanine dinucleotide + GTP + H+ → Bis-molybdopterin guanine dinucleotide + Diphosphate | cytosol | - | WP_092244091.1 | -
Molybdenum cofactor synthase | 2 H+ + Molybdate + Adenylated molybdopterin → AMP + Cu2+ + H2O + Molybdenum cofactor | cytosol | - | WP_092244103.1 | -
3,4-Dihydroxy-2-butanone-4-phosphate synthase | D-Ribulose 5-phosphate → 3,4-dihydroxy-2-butanone 4-phosphate + Formate + H+ | cytosol | 4.1.99.12 | WP_092245675.1 | -
Riboflavin synthase | 4-(1-D-Ribitylamino)-5-aminouracil + 3,4-dihydroxy-2-butanone 4-phosphate → 6,7-Dimethyl-8-(1-D-ribityl)lumazine + 2 H2O + Phosphate | cytosol | 2.5.1.78 | WP_092245672.1 or (WP_092245672.1 and WP_092245678.1) | -
Riboflavin synthase | 2 6,7-Dimethyl-8-(1-D-ribityl)lumazine → 4-(1-D-Ribitylamino)-5-aminouracil + Riboflavin | cytosol | 2.5.1.9 | WP_092245672.1 or (WP_092245672.1 and WP_092245678.1) | -
Riboflavin kinase | ATP + Riboflavin → ADP + FMN + H+ | cytosol | 2.7.1.26 | WP_092244603.1 | -
FMN adenylyltransferase | ATP + FMN + H+ → FAD + Diphosphate | cytosol | 2.7.7.2 | WP_092244603.1 | -
FMN reductase | FMN + H+ + NADH → Reduced FMN + NAD+ | cytosol | 1.5.1.42 | WP_092245531.1 | -
Dihydrofolate synthase | ATP + Dihydropteroate + L-Glutamate → ADP + 7,8-Dihydrofolate + H+ + Phosphate | cytosol | 6.3.2.17 | WP_092248282.1 | -
Dihydrofolate reductase | 7,8-Dihydrofolate + H+ + NADPH ⇌ NADP+ + 5,6,7,8-Tetrahydrofolate | cytosol | 1.5.1.3 | WP_025234298.1 or WP_092251058.1 | -
Erythrose 4-phosphate dehydrogenase | D-Erythrose 4-phosphate + H2O + NAD+ ⇌ 4-Phospho-D-erythronate + 2 H+ + NADH | cytosol | 1.2.1.72 | - | -
Erythronate 4-phosphate (4per) dehydrogenase | 4-Phospho-D-erythronate + NAD+ ⇌ H+ + NADH + 2-Oxo-3-hydroxy-4-phosphobutanoate | cytosol | 1.1.1.290 | - | -
O-Phospho-4-hydroxy-L-threonine:2-oxoglutarate aminotransferase | L-Glutamate + 2-Oxo-3-hydroxy-4-phosphobutanoate ⇌ 2-Oxoglutarate + O-Phospho-4-hydroxy-L-threonine | cytosol | 2.6.1.52 | WP_092240425.1 | -
4-Hydroxy-L-threonine synthase | H2O + O-Phospho-4-hydroxy-L-threonine → 4-Hydroxy-L-threonine + Phosphate | cytosol | 4.2.3.1 | WP_092240602.1 | -
4-Hydroxy-L-threonine kinase | 4-Hydroxy-L-threonine + ATP → ADP + H+ + O-Phospho-4-hydroxy-L-threonine | cytosol | 2.7.1 | - | -
GDP diphosphokinase | ATP + GDP → AMP + H+ + Guanosine 3',5'-bis(diphosphate) | cytosol | 2.7.6.5 | WP_092243909.1 | -
Guanosine-3',5'-bis(diphosphate) 3'-diphosphatase | H2O + Guanosine 3',5'-bis(diphosphate) → GDP + Diphosphate | cytosol | 3.1.7.2 | WP_092243909.1 | -
Glutathione oxidoreductase | Oxidized glutathione + H+ + NADPH ⇌ 2 Reduced glutathione + NADP+ | cytosol | 1.8.1.7 | - | -
GTP cyclohydrolase I | GTP + H2O → 2-Amino-4-hydroxy-6-(erythro-1,2,3-trihydroxypropyl)dihydropteridine triphosphate + Formate + H+ | cytosol | 3.5.4.16 | - | -
Dihydroneopterin triphosphate pyrophosphatase | 2-Amino-4-hydroxy-6-(erythro-1,2,3-trihydroxypropyl)dihydropteridine triphosphate + H2O → Dihydroneopterin monophosphate + H+ + Diphosphate | cytosol | 3.6.1.67 | WP_092244792.1 or WP_092245639.1 or WP_092248723.1 or WP_092249336.1 or WP_092251188.1 | -
Dihydroneopterin monophosphate dephosphorylase | Dihydroneopterin monophosphate + H2O → Dihydroneopterin + Phosphate | cytosol | 3.6.1.- | WP_092244792.1 or WP_092248723.1 or WP_092249145.1 | -
GTP cyclohydrolase II (25drapp) | GTP + 3 H2O → 2,5-Diamino-6-(ribosylamino)-4-(3H)-pyrimidinone 5'-phosphate + Formate + 2 H+ + Diphosphate | cytosol | 3.5.4.25 | WP_092245675.1 | -
Diaminohydroxyphosphoribosylaminopryrimidine deaminase (25drapp) | 2,5-Diamino-6-(ribosylamino)-4-(3H)-pyrimidinone 5'-phosphate + H+ + H2O → 5-Amino-6-(5'-phosphoribosylamino)uracil + Ammonium | cytosol | 3.5.4.26 | - | -
5-amino-6-(5-phosphoribosylamino)uracil reductase | 5-Amino-6-(5'-phosphoribosylamino)uracil + H+ + NADPH → 5-Amino-6-(5'-phosphoribitylamino)uracil + NADP+ | cytosol | 1.1.1.193 | WP_092245681.1 | -
Pyrimidine phosphatase | 5-Amino-6-(5'-phosphoribitylamino)uracil + H2O → 4-(1-D-Ribitylamino)-5-aminouracil + Phosphate | cytosol | 3.1.3.- | - | -
GTP diphosphokinase | ATP + GTP → AMP + Guanosine 3'-diphosphate 5'-triphosphate + H+ | cytosol | 2.7.6.5 | WP_092243909.1 or WP_092246361.1 or WP_092250145.1 | -
Guanosine 3'-diphosphate 5'-triphosphate 3'-diphosphatase | Guanosine 3'-diphosphate 5'-triphosphate + H2O → GTP + Diphosphate | cytosol | 3.1.7.2 | WP_092243909.1 | -
Hydroxymethylpyrimidine kinase (ATP) | 4-Amino-5-hydroxymethyl-2-methylpyrimidine + ATP → 4-Amino-2-methyl-5-phosphomethylpyrimidine + ADP + H+ | cytosol | 2.7.1.49 | WP_025233215.1 or WP_092243153.1 | -
Isochorismate synthase | Chorismate ⇌ Isochorismate | cytosol | 5.4.4.2 | - | -
Isochorismatase | H2O + Isochorismate → 2,3-Dihydro-2,3-dihydroxybenzoate + Pyruvate | cytosol | 3.3.2.1 | - | -
2,3-dihydro-2,3-dihydroxybenzoate dehydrogenase | 2,3-Dihydro-2,3-dihydroxybenzoate + NAD+ ⇌ 2,3-Dihydroxybenzoate + H+ + NADH | cytosol | 1.3.1.28 | WP_054790364.1 | -
2,3-dihydroxybenzoate adenylate synthase | 2,3-Dihydroxybenzoate + ATP + H+ → (2,3-Dihydroxybenzoyl)adenylate + Diphosphate | cytosol | 2.7.7.58 | - | -
Enterochelin synthase | 3 (2,3-Dihydroxybenzoyl)adenylate + 3 L-seryl-AMP → 6 AMP + Enterochelin + 6 H+ | cytosol | - | - | -
3-methyl-2-oxobutanoate hydroxymethyltransferase | 3-Methyl-2-oxobutanoate + H2O + 5,10-Methylenetetrahydrofolate → 2-Dehydropantoate + 5,6,7,8-Tetrahydrofolate | cytosol | 2.1.2.11 | - | -
2-dehydropantoate 2-reductase | 2-Dehydropantoate + H+ + NADPH → NADP+ + (R)-Pantoate | cytosol | 1.1.1.169 | WP_025233311.1 or WP_092242130.1 or WP_092244365.1 | -
Pantothenate synthase | Beta-Alanine + ATP + (R)-Pantoate → AMP + H+ + (R)-Pantothenate + Diphosphate | cytosol | 6.3.2.1 | - | -
Pantothenate kinase | ATP + (R)-Pantothenate → D-4'-Phosphopantothenate + ADP + H+ | cytosol | 2.7.1.33 | WP_092241532.1 or WP_092249536.1 or WP_092250645.1 | -
Phosphopantothenate-cysteine ligase | D-4'-Phosphopantothenate + CTP + L-Cysteine → N-((R)-4-Phosphopantothenoyl)-L-cysteine + CMP + H+ + Diphosphate | cytosol | 6.3.2.5 | WP_092250642.1 | -
Phosphopantothenoylcysteine decarboxylase | N-((R)-4-Phosphopantothenoyl)-L-cysteine + H+ → CO2 + Pantetheine 4'-phosphate | cytosol | 4.1.1.36 | WP_092250642.1 | -
Pantetheine-phosphate adenylyltransferase | ATP + H+ + Pantetheine 4'-phosphate → Dephospho-CoA + Diphosphate | cytosol | 2.7.7.3 | WP_025233008.1 | -
Dephospho-CoA kinase | ATP + Dephospho-CoA → ADP + CoA + H+ | cytosol | 2.7.1.24 | WP_092249327.1 | -
NAD diphosphatase | H2O + NAD+ → AMP + 2 H+ + NMN | cytosol | 3.6.1.9 | WP_092241534.1 or WP_092243794.1 | -
Nicotinamide-nucleotide adenylyltransferase | ATP + H+ + NMN → NAD+ + Diphosphate | cytosol | 2.7.7.18 | WP_092249633.1 | -
NAD kinase | ATP + NAD+ → ADP + H+ + NADP+ | cytosol | 2.7.1.23 | WP_092244046.1 | -
NAD synthase (nh3) | ATP + Deamino-NAD+ + Ammonium → AMP + H+ + NAD+ + Diphosphate | cytosol | 6.3.1.5 | WP_092244353.1 or WP_092250984.1 | -
Nicotinamidase | H2O + Nicotinamide → Nicotinate + Ammonium | cytosol | 3.5.1.19 | WP_025232614.1 or WP_092240065.1 | -
Naphthoate synthase | O-Succinylbenzoyl-CoA → CoA + 1,4-Dihydroxy-2-naphthoate | cytosol | 4.1.3.36 | - | -
Ribosylnicotinamide kinase | ATP + N Ribosylnicotinamide C11H15N2O5 → ADP + H+ + NMN | cytosol | 2.7.1.22 | WP_092243956.1 | -
(L-seryl)adenylate synthase | ATP + H+ + L-Serine ⇌ Diphosphate + L-seryl-AMP | cytosol | - | WP_092245905.1 or WP_092247155.1 | -
Iron-sulfur cluster damage (peroxide, spontaneous) | 2 [4Fe-4S] iron-sulfur cluster + 2 H+ + Hydrogen peroxide → 2 [3Fe-4S] damaged iron-sulfur cluster + 2 Fe3+ + 2 H2O | cytosol | - | none (spontaneous) | -
Iron-sulfur cluster repair | [3Fe-4S] damaged iron-sulfur cluster + Fe2+ → [4Fe-4S] iron-sulfur cluster | cytosol | - | WP_092241365.1 | -
Glutamate-1-semialdehyde aminotransferase | L-Glutamate 1-semialdehyde ⇌ 5-Amino-4-oxopentanoate | cytosol | 5.4.3.8 | WP_092241014.1 or WP_092244281.1 | -
Porphobilinogen synthase | 2 5-Amino-4-oxopentanoate → H+ + 2 H2O + Porphobilinogen | cytosol | 4.2.1.24 | WP_092248654.1 | -
Hydroxymethylbilane synthase | H2O + 4 Porphobilinogen → Hydroxymethylbilane + 4 Ammonium | cytosol | 4.3.1.8 | WP_092241018.1 or WP_092244275.1 | -
Uroporphyrinogen-III synthase | Hydroxymethylbilane → H2O + Uroporphyrinogen III | cytosol | 4.2.1.75 | WP_092241016.1 or WP_092244278.1 | -
Uroporphyrinogen methyltransferase | 2 S-Adenosyl-L-methionine + Uroporphyrinogen III → 2 S-Adenosyl-L-homocysteine + Dihydrosirohydrochlorin + H+ | cytosol | 2.1.1.107 | WP_092241016.1 or WP_092244272.1 or WP_092244278.1 | -
Sirohydrochlorin dehydrogenase (NAD) | Dihydrosirohydrochlorin + NAD+ → H+ + NADH + Sirohydrochlorin | cytosol | 1.3.1.76 | WP_092241020.1 or WP_092244272.1 | -
Sirohydrochlorin ferrochelatase | Fe2+ + Sirohydrochlorin → 3 H+ + Siroheme | cytosol | 4.99.1.4 | WP_092241020.1 or WP_092244272.1 | -
Glutamyl-tRNA reductase | L-Glutamyl-tRNA(Glu) + H+ + NADPH → L-Glutamate 1-semialdehyde + NADP+ + TRNA (Glu) | cytosol | 1.2.1.70 | WP_092241022.1 or WP_092246454.1 | -
Glutamyl-tRNA synthetase | ATP + L-Glutamate + TRNA (Glu) → AMP + L-Glutamyl-tRNA(Glu) + Diphosphate | cytosol | 6.1.1.24 | WP_092247528.1 | -

Genes: WP_092240581.1, WP_092246542.1, WP_092240602.1, WP_025229937.1, WP_092241357.1, WP_092243165.1, WP_092245681.1, WP_092244103.1, WP_092244091.1, WP_092242428.1, WP_092240511.1, WP_092240102.1, WP_092240103.1, WP_092245675.1, WP_054790364.1, WP_025234298.1, WP_092251058.1, WP_092248282.1, WP_092251095.1, WP_092241586.1, WP_092241588.1, WP_092241596.1, WP_092244038.1, WP_092240177.1, WP_092244792.1, WP_092248723.1, WP_092249145.1, WP_092245639.1, WP_092249336.1, WP_092251188.1, WP_092249327.1, WP_025233311.1, WP_092242130.1, WP_092244365.1, WP_092249128.1, WP_092244041.1, WP_092241365.1, WP_092244603.1, WP_092245531.1, WP_092241014.1, WP_092244281.1, WP_092243909.1, WP_092241022.1, WP_092246454.1, WP_092247528.1, WP_025231599.1, WP_092246361.1, WP_092250145.1, WP_092241018.1, WP_092244275.1, WP_025233215.1, WP_092243153.1, WP_092243841.1, WP_092245736.1, WP_025232293.1, WP_092249131.1, WP_092247497.1, WP_092242942.1, WP_092240100.1, WP_092241534.1, WP_092243794.1, WP_092244046.1, WP_092244353.1, WP_092250984.1, WP_092249633.1, WP_025232614.1, WP_092240065.1, WP_092240425.1, WP_092248341.1, WP_092243190.1, WP_054789532.1, WP_092250151.1, WP_092241532.1, WP_092249536.1, WP_092250645.1, WP_092248654.1, WP_092250642.1, WP_025233008.1, WP_092245672.1, WP_092245678.1, WP_092243956.1, WP_092245905.1, WP_092247155.1, WP_092241020.1, WP_092244272.1, WP_092251197.1, WP_025233752.1, WP_092240260.1, WP_092243156.1, WP_092249125.1, WP_092241016.1, WP_092244278.1

Subsystem: Cofactor and Prosthetic Group Biosynthesis